Lysine metabolism in Shigella flexneri 2747 71
Subsystem of AGORA2 Shigella flexneri 2747 71, a genome-scale metabolic model of Shigella flexneri 2747 71, version 2.01. It holds 10 reactions and 12 genes.

- L-Aspartate 4-semialdehyde + Pyruvate <-> 4-hydroxy-tetrahydrodipicolinate + H2O + H+ in the cytosol. 4-hydroxy-tetrahydrodipicolinate synthase, encoded by 766157.3.2937.peg or 766157.3.2938.peg.
- 4-hydroxy-tetrahydrodipicolinate + H+ + NADH <-> H2O + NAD+ + 2,3,4,5-Tetrahydrodipicolinate in the cytosol. 4-hydroxy-tetrahydrodipicolinate reductase, encoded by 766157.3.19.peg.
- H2O + Succinyl-CoA + 2,3,4,5-Tetrahydrodipicolinate -> CoA + N-Succinyl-2-L-amino-6-oxoheptanedioate in the cytosol. tetrahydrodipicolinate succinylase (EC 2.3.1.117), encoded by 766157.3.157.peg.
- 2-Oxoglutarate + N-Succinyl-LL-2,6-diaminoheptanedioate <-> L-glutamate + N-Succinyl-2-L-amino-6-oxoheptanedioate in the cytosol. succinyldiaminopimelate transaminase (EC 2.6.1.17), encoded by 766157.3.4790_8.peg.
- H2O + N6-Acetyl-LL-2,6-diaminoheptanedioate <-> LL-2,6-Diaminoheptanedioate + Acetate in the cytosol. N-acetyl-L,L-diaminopimelate deacetylase (EC 3.5.1.47), encoded by 766157.3.4205_17.peg.
- LL-2,6-Diaminoheptanedioate <-> meso-2,6-Diaminoheptanedioate in the cytosol. diaminopimelate epimerase (EC 5.1.1.7), encoded by SF274771_4345.
- meso-2,6-Diaminoheptanedioate + H+ -> CO2 + L-lysine in the cytosol. diaminopimelate decarboxylase (EC 4.1.1.20), encoded by 766157.3.2603_21.peg or 766157.3.4188_22.peg.
- L-lysine <-> (3S)-3,6-Diaminohexanoate in the cytosol. Lysine 2,3-aminomutase (EC 5.4.3.2), encoded by SF274771_0267.
- H+ + L-lysine -> 1,5-Diaminopentane + CO2 in the cytosol. lysine decarboxylase (EC 4.1.1.18), encoded by SF274771_0180.
- H2O + N-Succinyl-LL-2,6-diaminoheptanedioate -> LL-2,6-Diaminoheptanedioate + Succinate in the cytosol. succinyl-diaminopimelate desuccinylase (EC 3.5.1.18), encoded by 766157.3.2930.peg.

Genes: 766157.3.19.peg, 766157.3.2937.peg, 766157.3.2938.peg, 766157.3.4205_17.peg, 766157.3.2603_21.peg, 766157.3.4188_22.peg, SF274771_4345, SF274771_0267, SF274771_0180, 766157.3.2930.peg, 766157.3.4790_8.peg, 766157.3.157.peg